AGORA2 Staphylococcus aureus subsp aureus CIG1114: Glycerophospholipid metabolism (part 2 of 2)
Organism: Staphylococcus aureus subsp aureus CIG1114
161 reactions and 23 genes.

82. isotetradecanoyl-CDPdiacylglycerolsn-glycerol-3-phosphate 3-phosphatidyltransferase (PGSAI14), EC 2.7.8.5
   CDP-1,2-diisotetradecanoylglycerol (12-methyl-tridecanoyl, iso-C14) + Glycerol 3-phosphate => CMP + H+ + Phosphatidylglycerophosphate (12-methyltridecanoyl, iso-C14)  (cytosol)
   Genes: DH34_RS12860

83. isopentadecanoyl-glycerol-3-phosphate O-acyltransferase (G3PATI15), EC 2.3.1.15
   Glycerol 3-phosphate + H+ + fa3coa,Iso-C15:0 CoA Isopentadecanoyl-CoA => 1-isopentadecanoyl-sn-glycerol 3-phosphate (13-methyl-tetradecanoyl, iso-C15) + CoA  (cytosol)
   Genes: DH34_RS12560 and DH34_RS13355

84. isopentadecanoyl-1-acylglycerol-3-phosphate O-acyltransferase (ACOAAGPATI15), EC 2.3.1.51
   1-isopentadecanoyl-sn-glycerol 3-phosphate (13-methyl-tetradecanoyl, iso-C15) + fa3coa,Iso-C15:0 CoA Isopentadecanoyl-CoA => CoA + H+ + 1,2-diisopentadecanoyl-sn-glycerol 3-phosphate (13-methyl-tetradecanoyl, iso-C15)  (cytosol)
   Genes: DH34_RS15630

85. isopentadecanoyl-phosphatidate cytidylyltransferase (DASYNI15), EC 2.7.7.41
   CTP + H+ + 1,2-diisopentadecanoyl-sn-glycerol 3-phosphate (13-methyl-tetradecanoyl, iso-C15) => CDP-1,2-diisopentadecanoylglycerol (13-methyl-tetradecanoyl, iso-C15) + Diphosphate  (cytosol)
   Genes: DH34_RS12750

86. isopentadecanoyl-CDPdiacylglycerolsn-glycerol-3-phosphate 3-phosphatidyltransferase (PGSAI15), EC 2.7.8.5
   CDP-1,2-diisopentadecanoylglycerol (13-methyl-tetradecanoyl, iso-C15) + Glycerol 3-phosphate => CMP + H+ + Phosphatidylglycerophosphate (13-methyltetradecanoyl, iso-C15)  (cytosol)
   Genes: DH34_RS12860

87. isohexadecanoyl-glycerol-3-phosphate O-acyltransferase (G3PATI16), EC 2.3.1.15
   Glycerol 3-phosphate + H+ + fa6coa,Iso-C16:0 CoA Isohexadecanoyl-CoA => 1-isohexadecanoyl-sn-glycerol 3-phosphate (14-methyl-pentadecanoyl, iso-C16) + CoA  (cytosol)
   Genes: DH34_RS12560 and DH34_RS13355

88. isohexadecanoyl-1-acylglycerol-3-phosphate O-acyltransferase (ACOAAGPATI16), EC 2.3.1.51
   1-isohexadecanoyl-sn-glycerol 3-phosphate (14-methyl-pentadecanoyl, iso-C16) + fa6coa,Iso-C16:0 CoA Isohexadecanoyl-CoA => CoA + H+ + 1,2-diisohexadecanoyl-sn-glycerol 3-phosphate (14-methyl-pentadecanoyl, iso-C16)  (cytosol)
   Genes: DH34_RS15630

89. isohexadecanoyl-phosphatidate cytidylyltransferase (DASYNI16), EC 2.7.7.41
   CTP + H+ + 1,2-diisohexadecanoyl-sn-glycerol 3-phosphate (14-methyl-pentadecanoyl, iso-C16) => CDP-1,2-diisohexadecanoylglycerol (14-methyl-pentadecanoyl, iso-C16) + Diphosphate  (cytosol)
   Genes: DH34_RS12750

90. isohexadecanoyl-CDPdiacylglycerolsn-glycerol-3-phosphate 3-phosphatidyltransferase (PGSAI16), EC 2.7.8.5
   CDP-1,2-diisohexadecanoylglycerol (14-methyl-pentadecanoyl, iso-C16) + Glycerol 3-phosphate => CMP + H+ + Phosphatidylglycerophosphate (14-methylpentadecanoyl, iso-C16)  (cytosol)
   Genes: DH34_RS12860

91. isoheptadecanoyl-glycerol-3-phosphate O-acyltransferase (G3PATI17), EC 2.3.1.15
   Glycerol 3-phosphate + fa11coa, Iso-C17:0 CoA Isoheptadecanoyl-CoA => 1-isoheptadecanoyl-sn-glycerol 3-phosphate (15-methyl-hexadecanoyl, iso-C17) + CoA  (cytosol)
   Genes: DH34_RS13355 and DH34_RS12560

92. isoheptadecanoyl-1-acylglycerol-3-phosphate O-acyltransferase (ACOAAGPATI17), EC 2.3.1.51
   1-isoheptadecanoyl-sn-glycerol 3-phosphate (15-methyl-hexadecanoyl, iso-C17) + fa11coa, Iso-C17:0 CoA Isoheptadecanoyl-CoA => CoA + 1,2-diisoheptadecanoyl-sn-glycerol 3-phosphate (15-methyl-hexadecanoyl, iso-C17)  (cytosol)
   Genes: DH34_RS15630

93. isoheptadecanoyl-phosphatidate cytidylyltransferase (DASYNI17), EC 2.7.7.41
   CTP + H+ + 1,2-diisoheptadecanoyl-sn-glycerol 3-phosphate (15-methyl-hexadecanoyl, iso-C17) => CDP-1,2-diisoheptadecanoylglycerol (15-methyl-hexadecanoyl, iso-C17) + Diphosphate  (cytosol)
   Genes: DH34_RS12750

94. isoheptadecanoyl-CDPdiacylglycerolsn-glycerol-3-phosphate 3-phosphatidyltransferase (PGSAI17), EC 2.7.8.5
   CDP-1,2-diisoheptadecanoylglycerol (15-methyl-hexadecanoyl, iso-C17) + Glycerol 3-phosphate => CMP + H+ + Phosphatidylglycerophosphate (15-methyl-hexadecanoyl, iso-C17)  (cytosol)
   Genes: DH34_RS12860

95. isoheptadecanoyl-Phosphatidylglycerophosphate phosphohydrolase (PGPPI17), EC 3.1.3.27
   H2O + Phosphatidylglycerophosphate (15-methyl-hexadecanoyl, iso-C17) => Phosphatidylglycerol (15-methyl-hexadecanoyl, iso-C17) + phosphate  (cytosol)

96. isoheptadecanoyl-CDPdiacylglycerol-serine O-phosphatidyltransferase (PSSAI17), EC 2.7.8.8
   CDP-1,2-diisoheptadecanoylglycerol (15-methyl-hexadecanoyl, iso-C17) + L-serine => CMP + H+ + Phosphatidylserine (15-methyl-hexadecanoyl, iso-C17)  (cytosol)

97. isoheptadecanoyl-phosphatidylserine decarboxylase (PSDI17), EC 4.1.1.65
   H+ + Phosphatidylserine (15-methyl-hexadecanoyl, iso-C17) => CO2 + Phosphatidylethanolamine (15-methyl-hexadecanoyl, iso-C17)  (cytosol)

98. isoheptadecanoyl-phosphatidic acid phosphatase (PAI17P), EC 3.1.3.4
   H2O + 1,2-diisoheptadecanoyl-sn-glycerol 3-phosphate (15-methyl-hexadecanoyl, iso-C17) => 1,2-Diisoheptadecanoyl-sn-glycerol + phosphate  (cytosol)

99. isoheptadecanoyl-Diacylglycerol kinase (IHDGK), EC 2.7.1.107
   1,2-Diisoheptadecanoyl-sn-glycerol + ATP => ADP + H+ + 1,2-diisoheptadecanoyl-sn-glycerol 3-phosphate (15-methyl-hexadecanoyl, iso-C17)  (cytosol)
   Genes: DH34_RS0103335

100. glycerol-3-phosphate cytidylyltransferase (G3PCT), EC 2.7.7.39
   CTP + Glycerol 3-phosphate + H+ => CDPglycerol + Diphosphate  (cytosol)
   Genes: DH34_RS09840

101. Glycerol-3-Phosphate Dehydrogenase (NAD) (G3PD1), EC 1.1.1.94
   Glycerol 3-phosphate + NAD+ <=> Dihydroxyacetone phosphate + H+ + NADH  (cytosol)
   Genes: DH34_RS14015

102. Alkaline Phosphatase (ALKP), EC 3.1.3.1
   Dihydroxyacetone phosphate + H2O => glycerone + phosphate  (cytosol)
   Genes: DH34_RS06175

103. glycerol-3-phosphate dehydrogenase (NADP) (G3PD2), EC 1.1.1.94
   Glycerol 3-phosphate + NADP+ => Dihydroxyacetone phosphate + H+ + NADPH  (cytosol)
   Genes: DH34_RS14015

104. glycerol-3-phosphate dehydrogenase (ubiquinone-8) (G3PD5), EC 1.1.99.5
   Glycerol 3-phosphate + Ubiquinone-8 => Dihydroxyacetone phosphate + Ubiquinol-8  (cytosol)
   Genes: DH34_RS12945

105. glycerol-3-phosphate dehydrogenase (menaquinone-8) (G3PD6), EC 1.1.99.5
   Glycerol 3-phosphate + Menaquinone 8 => Dihydroxyacetone phosphate + Menaquinol 8  (cytosol)
   Genes: DH34_RS12945

106. glycerol-3-phosphate dehydrogenase (demethylmenaquinone-8) (G3PD7), EC 1.1.99.5
   2-Demethylmenaquinone 8 + Glycerol 3-phosphate => 2-Demethylmenaquinol 8 + Dihydroxyacetone phosphate  (cytosol)
   Genes: DH34_RS12945

107. glycerol 3 phosphate dehydrogenase FAD irreversible (G3PD8i)
   FAD + Glycerol 3-phosphate => Dihydroxyacetone phosphate + FADH2  (cytosol)
   Genes: DH34_RS12945

108. Phosphatidylserine syntase (n-C18:0) (PSSA180), EC 2.7.8.8
   CDP-1,2-dioctadecanoylglycerol + L-serine => CMP + H+ + phosphatidylserine (dioctadecanoyl, n-C18:0)  (cytosol)

109. Phosphatidylserine decarboxylase (n-C18:0) (PSD180), EC 4.1.1.65
   H+ + phosphatidylserine (dioctadecanoyl, n-C18:0) => CO2 + phosphatidylethanolamine (dioctadecanoyl, n-C18:0)  (cytosol)

110. anteisopentadecanoyl-UDP-glucosyltransferase (monoglucosyl) (AIPDUDPMG)
   1,2-Dianteisopentadecanoyl-sn-glycerol + UDPglucose <=> H+ + Monoglucosyl-1,2 dianteisopentadecanoylglycerol + UDP  (cytosol)
   Genes: DH34_RS11440

111. anteisopentadecanoyl-UDP-glucosyltransferase (diglucosyl) (AIPDUDPG)
   Monoglucosyl-1,2 dianteisopentadecanoylglycerol + UDPglucose <=> Diglucosyl-1,2 dianteisopentadecanoylglycerol + H+ + UDP  (cytosol)
   Genes: DH34_RS11440

112. apolipoprotein N acyl transferase (APAT), EC 2.3.1.-
   Acetyl-CoA + H2O + 2,3,4,5-Tetrahydrodipicolinate <=> N Acetyl L 2 amino 6 oxopimelate + CoA  (cytosol)
   Genes: 931433.3.1537.peg

113. 6-carboxyhexanoate-CoA ligase (CHCOAL), EC 6.2.1.14
   ATP + CoA + Pimelate => AMP + Pimeloyl-CoA + Diphosphate  (cytosol)

114. diacylglycerol kinase (n-C12:0) (DAGK120), EC 2.7.1.107
   1,2-Diacyl-sn-glycerol (didodecanoyl, n-C12:0) + ATP => ADP + H+ + 1,2-didodecanoyl-sn-glycerol 3-phosphate  (cytosol)
   Genes: DH34_RS0103335

115. diacylglycerol kinase (n-C14:0) (DAGK140), EC 2.7.1.107
   1,2-Diacyl-sn-glycerol (ditetradecanoyl, n-C14:0) + ATP => ADP + H+ + 1,2-ditetradecanoyl-sn-glycerol 3-phosphate  (cytosol)
   Genes: DH34_RS0103335

116. diacylglycerol kinase (n-C14:1) (DAGK141), EC 2.7.1.107
   1,2-Diacyl-sn-glycerol (ditetradec-7-enoyl, n-C14:1) + ATP => ADP + H+ + 1,2-ditetradec-7-enoyl-sn-glycerol 3-phosphate  (cytosol)
   Genes: DH34_RS0103335

117. diacylglycerol kinase (n-C16:0) (DAGK160), EC 2.7.1.107
   1,2-Diacyl-sn-glycerol (dihexadecanoyl, n-C16:0) + ATP => ADP + H+ + 1,2-dihexadecanoyl-sn-glycerol 3-phosphate  (cytosol)
   Genes: DH34_RS0103335

118. diacylglycerol kinase (n-C16:1) (DAGK161), EC 2.7.1.107
   1,2-Diacyl-sn-glycerol (dihexadec-9-enoyl, n-C16:1) + ATP => ADP + H+ + 1,2-dihexadec-9-enoyl-sn-glycerol 3-phosphate  (cytosol)
   Genes: DH34_RS0103335

119. diacylglycerol kinase (n-C18:1) (DAGK181), EC 2.7.1.107
   1,2-Diacyl-sn-glycerol (dioctadec-11-enoyl, n-C18:1) + ATP => ADP + H+ + 1,2-dioctadec-11-enoyl-sn-glycerol 3-phosphate  (cytosol)
   Genes: DH34_RS0103335

120. Glycerophosphodiester Phosphodiesterase (Glycerophosphocholine) (GPDDA1), EC 3.1.4.2, 3.1.4.46
   sn-Glycero-3-phosphocholine + H2O => Choline + Glycerol 3-phosphate + H+  (cytosol)
   Genes: (DH34_RS11990 or DH34_RS07245) or (DH34_RS07635 or DH34_RS11160 or DH34_RS15595)

121. anteisopentadecanoyl-Diacylglycerol kinase (IAPDGK), EC 2.7.1.107
   1,2-Dianteisopentadecanoyl-sn-glycerol + ATP => ADP + H+ + 1,2-dianteisopentadecanoyl-sn-glycerol 3-phosphate (12-methyl-tetradecanoyl, anteiso-C15)  (cytosol)
   Genes: DH34_RS0103335

122. isohexadecanoyl-Diacylglycerol kinase (IHXDGK), EC 2.7.1.107
   1,2-Diisohexadecanoyl-sn-glycerol + ATP => ADP + H+ + 1,2-diisohexadecanoyl-sn-glycerol 3-phosphate (14-methyl-pentadecanoyl, iso-C16)  (cytosol)
   Genes: DH34_RS0103335

123. isopentadecanoyl-Diacylglycerol kinase (IPDGK), EC 2.7.1.107
   1,2-Diisopentadecanoyl-sn-glycerol + ATP => ADP + H+ + 1,2-diisopentadecanoyl-sn-glycerol 3-phosphate (13-methyl-tetradecanoyl, iso-C15)  (cytosol)
   Genes: DH34_RS0103335

124. isotetradecanoyl-Diacylglycerol kinase (ITDGK), EC 2.7.1.107
   1,2-Diisotetradecanoyl-sn-glycerol + ATP => ADP + H+ + 1,2-diisotetradecanoyl-sn-glycerol 3-phosphate (12-methyl-tridecanoyl, iso-C14)  (cytosol)
   Genes: DH34_RS0103335

125. Lysophospholipase L1 (2-acylglycerophosphoethanolamine, n-C12:0) (LPLIPAL1E120), EC 3.1.1.5
   1-Acyl-sn-glycero-3-phosphoethanolamine (n-C12:0) + H2O => laurate + sn-Glycero-3-phosphoethanolamine + H+  (cytosol)
   Genes: DH34_RS12950 or DH34_RS15845

126. Glycerophosphodiester phosphodiesterase (Glycerophosphoethanolamine) (GPDDA2), EC 3.1.4.46
   sn-Glycero-3-phosphoethanolamine + H2O => Ethanolamine + Glycerol 3-phosphate + H+  (cytosol)
   Genes: (DH34_RS11990 or DH34_RS07245) or (DH34_RS11160 or DH34_RS07635 or DH34_RS15595)

127. Lysophospholipase L1 (2-acylglycerophosphoethanolamine, n-C14:0) (LPLIPAL1E140), EC 3.1.1.5
   1-Acyl-sn-glycero-3-phosphoethanolamine (n-C14:0) + H2O => sn-Glycero-3-phosphoethanolamine + H+ + tetradecanoate (n-C14:0)  (cytosol)
   Genes: DH34_RS12950 or DH34_RS15845

128. Lysophospholipase L1 (2-acylglycerophosphoethanolamine, n-C14:1) (LPLIPAL1E141), EC 3.1.1.5
   1-Acyl-sn-glycero-3-phosphoethanolamine (n-C14:1) + H2O => sn-Glycero-3-phosphoethanolamine + H+ + tetradecenoate (n-C14:1)  (cytosol)
   Genes: DH34_RS12950 or DH34_RS15845

129. Lysophospholipase L1 (2-acylglycerophosphoethanolamine, n-C16:0) (LPLIPAL1E160), EC 3.1.1.5
   1-Acyl-sn-glycero-3-phosphoethanolamine (n-C16:0) + H2O => sn-Glycero-3-phosphoethanolamine + H+ + Hexadecanoate (n-C16:0)  (cytosol)
   Genes: DH34_RS15845 or DH34_RS12950

130. Lysophospholipase L1 (2-acylglycerophosphoethanolamine, n-C16:1) (LPLIPAL1E161), EC 3.1.1.5
   1-Acyl-sn-glycero-3-phosphoethanolamine (n-C16:1) + H2O => sn-Glycero-3-phosphoethanolamine + H+ + Hexadecenoate (n-C16:1)  (cytosol)
   Genes: DH34_RS12950 or DH34_RS15845

131. Lysophospholipase L1 (2-acylglycerophosphoethanolamine, n-C18:0) (LPLIPAL1E180), EC 3.1.1.5
   1-Acyl-sn-glycero-3-phosphoethanolamine (n-C18:0) + H2O => sn-Glycero-3-phosphoethanolamine + H+ + octadecanoate (n-C18:0)  (cytosol)
   Genes: DH34_RS15845 or DH34_RS12950

132. Lysophospholipase L1 (2-acylglycerophosphoethanolamine, n-C18:1) (LPLIPAL1E181), EC 3.1.1.5
   1-Acyl-sn-glycero-3-phosphoethanolamine (n-C18:1) + H2O => sn-Glycero-3-phosphoethanolamine + H+ + octadecenoate (n-C18:1)  (cytosol)
   Genes: DH34_RS12950 or DH34_RS15845

133. Lysophospholipase L1 (2-acylglycerophosphoglycerol, n-C12:0) (LPLIPAL1G120), EC 3.1.1.5
   1-Acyl-sn-glycero-3-phosphoglycerol (n-C12:0) + H2O => laurate + Glycerophosphoglycerol + H+  (cytosol)
   Genes: DH34_RS15845 or DH34_RS12950

134. Glycerophosphodiester phosphodiesterase (Glycerophosphoglycerol) (GPDDA4), EC 3.1.4.46
   Glycerophosphoglycerol + H2O => Glycerol 3-phosphate + Glycerol + H+  (cytosol)
   Genes: (DH34_RS11990 or DH34_RS07245) or (DH34_RS11160 or DH34_RS07635 or DH34_RS15595)

135. Lysophospholipase L1 (2-acylglycerophosphoglycerol, n-C14:0) (LPLIPAL1G140), EC 3.1.1.5
   1-Acyl-sn-glycero-3-phosphoglycerol (n-C14:0) + H2O => Glycerophosphoglycerol + H+ + tetradecanoate (n-C14:0)  (cytosol)
   Genes: DH34_RS15845 or DH34_RS12950

136. Lysophospholipase L1 (2-acylglycerophosphoglycerol, n-C14:1) (LPLIPAL1G141), EC 3.1.1.5
   1-Acyl-sn-glycero-3-phosphoglycerol (n-C14:1) + H2O => Glycerophosphoglycerol + H+ + tetradecenoate (n-C14:1)  (cytosol)
   Genes: DH34_RS15845 or DH34_RS12950

137. Lysophospholipase L1 (2-acylglycerophosphoglycerol, n-C16:0) (LPLIPAL1G160), EC 3.1.1.5
   1-Acyl-sn-glycero-3-phosphoglycerol (n-C16:0) + H2O => Glycerophosphoglycerol + H+ + Hexadecanoate (n-C16:0)  (cytosol)
   Genes: DH34_RS15845 or DH34_RS12950

138. Lysophospholipase L1 (2-acylglycerophosphoglycerol, n-C16:1) (LPLIPAL1G161), EC 3.1.1.5
   1-Acyl-sn-glycero-3-phosphoglycerol (n-C16:1) + H2O => Glycerophosphoglycerol + H+ + Hexadecenoate (n-C16:1)  (cytosol)
   Genes: DH34_RS15845 or DH34_RS12950

139. Lysophospholipase L1 (2-acylglycerophosphoglycerol, n-C18:0) (LPLIPAL1G180), EC 3.1.1.5
   1-Acyl-sn-glycero-3-phosphoglycerol (n-C18:0) + H2O => Glycerophosphoglycerol + H+ + octadecanoate (n-C18:0)  (cytosol)
   Genes: DH34_RS12950 or DH34_RS15845

140. Lysophospholipase L1 (2-acylglycerophosphoglycerol, n-C18:1) (LPLIPAL1G181), EC 3.1.1.5
   1-Acyl-sn-glycero-3-phosphoglycerol (n-C18:1) + H2O => Glycerophosphoglycerol + H+ + octadecenoate (n-C18:1)  (cytosol)
   Genes: DH34_RS15845 or DH34_RS12950

141. Lysophospholipase L2 (2-acylglycerophosphotidate, n-C12:0) (LPLIPAL2A120), EC 3.1.1.5
   2-dodecanoyl-sn-glycerol 3-phosphate + H2O => laurate + Glycerol 3-phosphate + 2 H+  (cytosol)
   Genes: DH34_RS12950 or DH34_RS15845

142. Lysophospholipase L2 (2-acylglycerophosphotidate, n-C14:0) (LPLIPAL2A140), EC 3.1.1.5
   2-tetradecanoyl-sn-glycerol 3-phosphate + H2O => Glycerol 3-phosphate + 2 H+ + tetradecanoate (n-C14:0)  (cytosol)
   Genes: DH34_RS12950 or DH34_RS15845

143. Lysophospholipase L2 (2-acylglycerophosphotidate, n-C14:1) (LPLIPAL2A141), EC 3.1.1.5
   2-tetradec-7-enoyl-sn-glycerol 3-phosphate + H2O => Glycerol 3-phosphate + 2 H+ + tetradecenoate (n-C14:1)  (cytosol)
   Genes: DH34_RS15845 or DH34_RS12950

144. Lysophospholipase L2 (2-acylglycerophosphotidate, n-C16:0) (LPLIPAL2A160), EC 3.1.1.5
   2-hexadecanoyl-sn-glycerol 3-phosphate + H2O => Glycerol 3-phosphate + 2 H+ + Hexadecanoate (n-C16:0)  (cytosol)
   Genes: DH34_RS15845 or DH34_RS12950

145. Lysophospholipase L2 (2-acylglycerophosphotidate, n-C16:1) (LPLIPAL2A161), EC 3.1.1.5
   2-hexadec-9-enoyl-sn-glycerol 3-phosphate + H2O => Glycerol 3-phosphate + 2 H+ + Hexadecenoate (n-C16:1)  (cytosol)
   Genes: DH34_RS15845 or DH34_RS12950

146. Lysophospholipase L2 (2-acylglycerophosphotidate, n-C18:0) (LPLIPAL2A180), EC 3.1.1.5
   2-octadecanoyl-sn-glycerol 3-phosphate + H2O => Glycerol 3-phosphate + 2 H+ + octadecanoate (n-C18:0)  (cytosol)
   Genes: DH34_RS15845 or DH34_RS12950

147. Lysophospholipase L2 (2-acylglycerophosphotidate, n-C18:1) (LPLIPAL2A181), EC 3.1.1.5
   2-octadec-11-enoyl-sn-glycerol 3-phosphate + H2O => Glycerol 3-phosphate + 2 H+ + octadecenoate (n-C18:1)  (cytosol)
   Genes: DH34_RS12950 or DH34_RS15845

148. Lysophospholipase L2 (2-acylglycerophosphoethanolamine, n-C12:0) (LPLIPAL2E120), EC 3.1.1.5
   2-Acyl-sn-glycero-3-phosphoethanolamine (n-C12:0) + H2O => laurate + sn-Glycero-3-phosphoethanolamine + H+  (cytosol)
   Genes: DH34_RS15845 or DH34_RS12950

149. Lysophospholipase L2 (2-acylglycerophosphoethanolamine, n-C14:0) (LPLIPAL2E140), EC 3.1.1.5
   2-Acyl-sn-glycero-3-phosphoethanolamine (n-C14:0) + H2O => sn-Glycero-3-phosphoethanolamine + H+ + tetradecanoate (n-C14:0)  (cytosol)
   Genes: DH34_RS15845 or DH34_RS12950

150. Lysophospholipase L2 (2-acylglycerophosphoethanolamine, n-C14:1) (LPLIPAL2E141), EC 3.1.1.5
   2-Acyl-sn-glycero-3-phosphoethanolamine (n-C14:1) + H2O => sn-Glycero-3-phosphoethanolamine + H+ + tetradecenoate (n-C14:1)  (cytosol)
   Genes: DH34_RS12950 or DH34_RS15845

151. Lysophospholipase L2 (2-acylglycerophosphoethanolamine, n-C16:0) (LPLIPAL2E160), EC 3.1.1.5
   2-Acyl-sn-glycero-3-phosphoethanolamine (n-C16:0) + H2O => sn-Glycero-3-phosphoethanolamine + H+ + Hexadecanoate (n-C16:0)  (cytosol)
   Genes: DH34_RS12950 or DH34_RS15845

152. Lysophospholipase L2 (2-acylglycerophosphoethanolamine, n-C16:1) (LPLIPAL2E161), EC 3.1.1.5
   2-Acyl-sn-glycero-3-phosphoethanolamine (n-C16:1) + H2O => sn-Glycero-3-phosphoethanolamine + H+ + Hexadecenoate (n-C16:1)  (cytosol)
   Genes: DH34_RS12950 or DH34_RS15845

153. Lysophospholipase L2 (2-acylglycerophosphoethanolamine, n-C18:0) (LPLIPAL2E180), EC 3.1.1.5
   2-Acyl-sn-glycero-3-phosphoethanolamine (n-C18:0) + H2O => sn-Glycero-3-phosphoethanolamine + H+ + octadecanoate (n-C18:0)  (cytosol)
   Genes: DH34_RS12950 or DH34_RS15845

154. Lysophospholipase L2 (2-acylglycerophosphoethanolamine, n-C18:1) (LPLIPAL2E181), EC 3.1.1.5
   2-Acyl-sn-glycero-3-phosphoethanolamine (n-C18:1) + H2O => sn-Glycero-3-phosphoethanolamine + H+ + octadecenoate (n-C18:1)  (cytosol)
   Genes: DH34_RS12950 or DH34_RS15845

155. Lysophospholipase L2 (2-acylglycerophosphoglycerol, n-C12:0) (LPLIPAL2G120), EC 3.1.1.5
   2-Acyl-sn-glycero-3-phosphoglycerol (n-C12:0) + H2O => laurate + Glycerophosphoglycerol + H+  (cytosol)
   Genes: DH34_RS15845 or DH34_RS12950

156. Lysophospholipase L2 (2-acylglycerophosphoglycerol, n-C14:0) (LPLIPAL2G140), EC 3.1.1.5
   2-Acyl-sn-glycero-3-phosphoglycerol (n-C14:0) + H2O => Glycerophosphoglycerol + H+ + tetradecanoate (n-C14:0)  (cytosol)
   Genes: DH34_RS12950 or DH34_RS15845

157. Lysophospholipase L2 (2-acylglycerophosphoglycerol, n-C14:1) (LPLIPAL2G141), EC 3.1.1.5
   2-Acyl-sn-glycero-3-phosphoglycerol (n-C14:1) + H2O => Glycerophosphoglycerol + H+ + tetradecenoate (n-C14:1)  (cytosol)
   Genes: DH34_RS15845 or DH34_RS12950

158. Lysophospholipase L2 (2-acylglycerophosphoglycerol, n-C16:0) (LPLIPAL2G160), EC 3.1.1.5
   2-Acyl-sn-glycero-3-phosphoglycerol (n-C16:0) + H2O => Glycerophosphoglycerol + H+ + Hexadecanoate (n-C16:0)  (cytosol)
   Genes: DH34_RS12950 or DH34_RS15845

159. Lysophospholipase L2 (2-acylglycerophosphoglycerol, n-C16:1) (LPLIPAL2G161), EC 3.1.1.5
   2-Acyl-sn-glycero-3-phosphoglycerol (n-C16:1) + H2O => Glycerophosphoglycerol + H+ + Hexadecenoate (n-C16:1)  (cytosol)
   Genes: DH34_RS12950 or DH34_RS15845

160. Lysophospholipase L2 (2-acylglycerophosphoglycerol, n-C18:0) (LPLIPAL2G180), EC 3.1.1.5
   2-Acyl-sn-glycero-3-phosphoglycerol (n-C18:0) + H2O => Glycerophosphoglycerol + H+ + octadecanoate (n-C18:0)  (cytosol)
   Genes: DH34_RS12950 or DH34_RS15845

161. Lysophospholipase L2 (2-acylglycerophosphoglycerol, n-C18:1) (LPLIPAL2G181), EC 3.1.1.5
   2-Acyl-sn-glycero-3-phosphoglycerol (n-C18:1) + H2O => Glycerophosphoglycerol + H+ + octadecenoate (n-C18:1)  (cytosol)
   Genes: DH34_RS12950 or DH34_RS15845